One subsystem of 322505.0 (lanl/friendlyNets), a genome-scale metabolic model of Sharpea azabuensis: 4 reactions and 5 genes.
The model file names no subsystems; reactions are grouped by the subsystem or pathway that their identifiers have in BiGG, VMH, KEGG or MetaCyc, so a group may be only a fragment of its pathway.

reaction | equation | compartment | EC | gene rule | PMID
propanoyl-CoA:formate C-propanoyltransferase | CoA + 2-Oxobutyrate <-> Formate + Propionyl-CoA | cytosol | 2.3.1.-, 2.3.1.54 | SFD62785.1 or SFE22273.1 | -
Propane-1,2-diol:NAD+ oxidoreductase | 1,2-Propanediol + NAD <-> L-Lactaldehyde + NADH + H+ | cytosol | 1.1.1.77 | SFD75235.1 | -
aldose reductase (methylglyoxal) | 2-Oxopropanal + NADPH + H+ <-> Acetol + NADP | cytosol | 1.1.1.- | SFD89308.1 | -
Propane-1,3-diol:NAD+ 1-oxidoreductase | Propanal + NADH + H+ <-> Optal + NAD | cytosol | 1.1.1.1, 1.1.1.202 | SFD66855.1 | -

Subsystem: Propanoate metabolism